One subsystem of EMBL GEMs Acinetobacter guillouiae NIPH 991, a genome-scale metabolic model of Acinetobacter guillouiae NIPH 991: 3 reactions and 2 genes.
The model file names no subsystems; reactions are grouped by the subsystem or pathway that their identifiers have in BiGG, VMH, KEGG or MetaCyc, so a group may be only a fragment of its pathway.

1. Fatty acid  CoA ligase  hexadecanoate, EC 6.2.1.3
   ATP + Coenzyme A + Hexadecanoate (n-C16:0) => AMP + Palmitoyl-CoA (n-C16:0CoA) + Diphosphate  (cytosol)
   Genes: WP_004820309.1 or WP_004822124.1

2. Fatty acid  CoA ligase  hexadecenoate
   ATP + Coenzyme A + Hexadecenoate (n-C16:1) => AMP + Hexadecenoyl-CoA (n-C16:1CoA) + Diphosphate  (cytosol)
   Genes: WP_004822124.1

3. Fatty acid  CoA ligase  octadecenoate
   ATP + Coenzyme A + Octadecenoate (n-C18:1) => AMP + Octadecenoyl-CoA (n-C18:1CoA) + Diphosphate  (cytosol)
   Genes: WP_004822124.1

Genes: WP_004820309.1, WP_004822124.1

Subsystem: Fatty acid activation